Terpenoid backbone biosynthesis in an organism or community that the file does not name
Subsystem of SRR9220676.asm1 (Gibbons-Lab/2021_microbiome_course_data), a genome-scale metabolic model of an organism or community that the file does not name. It holds 7 reactions and 3 genes.
The model file names no subsystems; reactions are grouped by the subsystem or pathway that their identifiers have in BiGG, VMH, KEGG or MetaCyc, so a group may be only a fragment of its pathway.

- Hydroxymethylglutaryl CoA => Acetoacetate + Acetyl-CoA in the cytosol. Hydroxymethylglutaryl-CoA lyase (EC 4.1.3.4), no gene assigned.
- 2-C-methyl-D-erythritol 2,4-cyclodiphosphate + Reduced ferredoxin + H+ <=> Oxidized ferredoxin + 1-hydroxy-2-methyl-2-(E)-butenyl 4-diphosphate + H2O in the cytosol. MECDPDH4E, encoded by k141_123_24.
- 1-hydroxy-2-methyl-2-(E)-butenyl 4-diphosphate + H+ + NADPH => Dimethylallyl diphosphate + H2O + NADP+ in the cytosol. 1-hydroxy-2-methyl-2-(E)-butenyl 4-diphosphate reductase (dmpp) (EC 1.17.1.2), encoded by k141_123_416.
- 1-hydroxy-2-methyl-2-(E)-butenyl 4-diphosphate + H+ + NADPH => H2O + Isopentenyl diphosphate + NADP+ in the cytosol. 1-hydroxy-2-methyl-2-(E)-butenyl 4-diphosphate reductase (ipdp) (EC 1.17.1.2), encoded by k141_123_416.
- Geranylgeranyl diphosphate + Isopentenyl diphosphate => All trans Pentaprenyl diphosphate + Diphosphate in the cytosol. Geranylgeranyltranstransferase (EC 2.5.1.81), encoded by k141_102_52.
- Isopentenyl diphosphate + All trans Pentaprenyl diphosphate => All trans Hexaprenyl diphosphate + Diphosphate in the cytosol. Trans pentaprenyltranstransferase (EC 2.5.1.-), no gene assigned.
- 2-C-methyl-D-erythritol 2,4-cyclodiphosphate + NADPH => 1-hydroxy-2-methyl-2-(E)-butenyl 4-diphosphate + H2O + NADP+ in the cytosol. 2C-methyl-D-erythritol 2,4 cyclodiphosphate dehydratase, encoded by k141_123_24.